Nicotinate and nicotinamide metabolism in Morganella morganii subsp. morganii KT
Subsystem of Path2Models BMID000000142651, a genome-scale metabolic model of Morganella morganii subsp. morganii KT. It holds 14 reactions and 14 genes.
The model assigns no subsystems; reactions are grouped by the KEGG pathway of their KEGG reaction, so a group may be only a fragment of its pathway. Arrows are two-way because the pipeline did not curate directions.

- H2O + nicotinamide <-> NH4(+) + nicotinate in the intracellular. Nicotinamide amidohydrolase (EC 3.5.1.19), encoded by MU9_2334. KEGG R01268.
- H(+) + nicotinate + alpha-D-ribose 1-phosphate(2-) <-> beta-D-ribosylnicotinate + phosphate in the intracellular. Nicotinate D-ribonucleoside:orthophosphate ribosyltransferase (EC 2.4.2.1), encoded by MU9_1208 or MU9_797. KEGG R02295.
- nicotinate beta-D-ribonucleotide + H2O <-> beta-D-ribosylnicotinate + phosphate in the intracellular. Nicotinate D-ribonucleotide phosphohydrolase (EC 3.1.3.5), encoded by MU9_2561 or MU9_3208 or MU9_973. KEGG R03346.
- H(+) + nicotinate + 5-phosphoribosyl diphosphate <-> diphosphate(3-) + nicotinate beta-D-ribonucleotide in the intracellular. Nicotinate D-ribonucleotide:diphosphate phosphoribosyltransferase (EC 2.4.2.11), encoded by MU9_1554. KEGG R01724.
- H2O + deamido-NAD(2-) <-> 2 H(+) + AMP + nicotinate beta-D-ribonucleotide in the intracellular. Deamino-NAD+ nucleotidohydrolase (EC 3.6.1.22, 3.6.1.9), encoded by MU9_709. KEGG R03004.
- H(+) + nicotinate beta-D-ribonucleotide + ATP <-> diphosphate(3-) + deamido-NAD(2-) in the intracellular. ATP:nicotinamide-nucleotide adenylyltransferase (EC 2.7.7.1, 2.7.7.18), encoded by MU9_1346. KEGG R03005.
- H2O + ATP + deamido-NAD(2-) + L-glutamine zwitterion <-> H(+) + diphosphate(3-) + AMP + NAD(+) + L-glutamate in the intracellular. Deamido-NAD+:L-glutamine amido-ligase (AMP-forming) (EC 6.3.1.5, 6.3.5.1), encoded by MU9_1688. KEGG R00257.
- H2O + NAD(+) <-> 2 H(+) + AMP + beta-nicotinamide D-ribonucleotide in the intracellular. NAD+ phosphohydrolase (EC 3.6.1.22, 3.6.1.9, 6.5.1.2), encoded by MU9_709. KEGG R00103.
- H(+) + ATP + beta-nicotinamide D-ribonucleotide <-> diphosphate(3-) + NAD(+) in the intracellular. ATP:nicotinamide-nucleotide adenylyltransferase (EC 2.7.7.1, 2.7.7.18), encoded by MU9_1346. KEGG R00137.
- H(+) + NADP(+) + ADP <-> ATP + NAD(+) in the intracellular. ATP:NAD+ 2'-phosphotransferase (EC 2.7.1.23), encoded by MU9_1644 or MU9_2119 or MU9_2120 or MU9_603. KEGG R00104.
- NADPH + NAD(+) <-> NADH(2-) + NADP(+) in the intracellular. NADPH:NAD+ oxidoreductase (EC 1.6.1.1, 1.6.1.2), encoded by MU9_603 or MU9_2119 or MU9_2120 or MU9_1644. KEGG R00112.
- H(+) + diphosphate(3-) + AMP + NAD(+) <-> NH4(+) + ATP + deamido-NAD(2-) in the intracellular. deamido-NAD+:ammonia ligase (AMP-forming) (EC 6.3.1.5, 6.3.5.1), encoded by MU9_1688. KEGG R00189.
- H2O + beta-nicotinamide D-ribonucleotide <-> beta-nicotinamide D-riboside + phosphate in the intracellular. Nicotinamide ribonucleotide phosphohydrolase (EC 3.1.3.5), encoded by MU9_2561 or MU9_3208 or MU9_973. KEGG R02323.
- H(+) + nicotinamide + alpha-D-ribose 1-phosphate(2-) <-> beta-nicotinamide D-riboside + phosphate in the intracellular. N-Ribosylnicotinamide:orthophosphate ribosyltransferase (EC 2.4.2.1), encoded by MU9_1208 or MU9_797. KEGG R02294.

Genes: MU9_709, MU9_2561, MU9_3208, MU9_973, MU9_1208, MU9_797, MU9_1346, MU9_1688, MU9_1554, MU9_2334, MU9_1644, MU9_2119, MU9_2120, MU9_603